TRUNC_100 (petemeng/metagenomics-best-practices): ubiquinol-7 biosynthesis (prokaryotic)
Organism: an organism or community that the file does not name
12 reactions and 3 genes.

- S-Adenosyl-L-methionine + 2-Hexaprenyl-6-methoxy-1,4-benzoquinone → H+ + S-Adenosyl-homocysteine + 2-Hexaprenyl-3-methyl-6-methoxy-1,4-benzoquinone in the cytosol. rxn03391 (EC 2.1.1.201), encoded by TRUNC_100__k141_40894_32. KEGG R04983; MetaNetX MNXR109269.
- S-Adenosyl-L-methionine + 2-Octaprenyl-6-hydroxyphenol ⇌ H+ + S-Adenosyl-homocysteine + 2-Octaprenyl-6-methoxyphenol in the cytosol. S-adenosyl-L-methionine:3-(all-trans-octaprenyl)benzene-1,2-diol 2-O-methyltransferase (EC 2.1.1.222), encoded by TRUNC_100__k141_20443_12. KEGG R04988; MetaNetX MNXR102170.
- S-Adenosyl-L-methionine + 3-Demethylubiquinone-9 ⇌ S-Adenosyl-homocysteine + Ubiquinone-9 in the cytosol. S-adenosyl-L-methionine:2-nonaprenyl-3-methyl-5-hydroxy-6-methoxy-1,4-benzoquinone 3-O-methyltransferase (EC 2.1.1.64), encoded by TRUNC_100__k141_20443_12. KEGG R07235; MetaNetX MNXR110921.
- S-Adenosyl-L-methionine + 2-Octaprenyl-3-methyl-5-hydroxy-6-methoxy-1,4-benzoquinol ⇌ H+ + S-Adenosyl-homocysteine + Ubiquinol-8 in the cytosol. 5-demethylubiquinone-8 methyltransferase (EC 2.1.1.64), encoded by TRUNC_100__k141_20443_12. MetaNetX MNXR97527.
- S-Adenosyl-L-methionine + 2-Octaprenyl-3-methyl-5-hydroxy-6-methoxy-1,4-benzoquinone ⇌ H+ + S-Adenosyl-homocysteine + Ubiquinone-8 in the cytosol. 3-demethylubiquinone-9 3-o-methyltransferase (EC 2.1.1.64), encoded by TRUNC_100__k141_20443_12. KEGG R05614; MetaNetX MNXR109714.
- S-Adenosyl-L-methionine + 3-Polyprenylcatechol ⇌ H+ + S-Adenosyl-homocysteine + 2-Polyprenyl-6-methoxyphenol in the cytosol. S-adenosyl-L-methionine:3-polyprenylcatechol 1-O-methyltransferase (EC 2.1.1.222), encoded by TRUNC_100__k141_20443_12.
- S-Adenosyl-L-methionine + 2-Polyprenyl-3-methyl-5-hydroxy-6-methoxy-1,4-benzoquinone ⇌ H+ + S-Adenosyl-homocysteine + Q in the cytosol. R08781 (EC 2.1.1.64), encoded by TRUNC_100__k141_20443_12.
- S-Adenosyl-L-methionine + 2-Octaprenyl-6-methoxy-1,4-benzoquinone → H+ + S-Adenosyl-homocysteine + 2-Octaprenyl-3-methyl-6-methoxy-1,4-benzoquinone in the cytosol. rxn03397_c0 (EC 2.1.1.201), encoded by TRUNC_100__k141_40894_32. KEGG R04990; MetaNetX MNXR105158.
- 4-Hydroxybenzoate + all-trans-Hexaprenyl diphosphate → H+ + PPi + 3-Hexaprenyl-4-hydroxybenzoate in the cytosol. rxn03894 (EC 2.5.1.39), encoded by TRUNC_100__k141_3608_22. KEGG R05616; MetaNetX MNXR100569.
- 4-Hydroxybenzoate + Solanesyl diphosphate → H+ + PPi + Nonaprenyl-4-hydroxybenzoate in the cytosol. solanesyl-diphosphate:4-hydroxybenzoate nonaprenyltransferase (EC 2.5.1.39), encoded by TRUNC_100__k141_3608_22. KEGG R07273; MetaNetX MNXR110956.
- S-Adenosyl-L-methionine + 2-Octaprenyl-6-methoxy-1,4-benzoquinol → H+ + S-Adenosyl-homocysteine + 2-Octaprenyl3-methyl-6-methoxy- 1,4-benzoquinol in the cytosol. 2-Octaprenyl-6-methoxy-benzoquinol methylase (EC 2.1.1.201), encoded by TRUNC_100__k141_40894_32.
- S-Adenosyl-L-methionine + 2-Polyprenyl-6-methoxy-1,4-benzoquinone → H+ + S-Adenosyl-homocysteine + 2-Polyprenyl-3-methyl-6-methoxy-1,4-benzoquinone in the cytosol. R08774 (EC 2.1.1.201), encoded by TRUNC_100__k141_40894_32.